Cardiolipin Biosynthesis CL(18:2(9Z,12Z)/16:1(9Z)/18:0/22:5(4Z,7Z,10Z,13Z,16Z)) (SMP0217070)

Organism: Homo sapiens
Category: Metabolite Pathway / Metabolic

Summary:
Cardiolipin (CL) is an important component of the inner mitochondrial membrane where it constitutes about 20% of the total lipid composition. It is essential for the optimal function of numerous enzymes that are involved in mitochondrial energy metabolism (Wikipedia). Cardiolipin biosynthesis occurs mainly in the mitochondria, but there also exists an alternative synthesis route for CDP-diacylglycerol that takes place in the endoplasmic reticulum. This second route may supplement this pathway. All membrane-localized enzymes are coloured dark green in the image. First, dihydroxyacetone phosphate (or glycerone phosphate) from glycolysis is used by the cytosolic enzyme glycerol-3-phosphate dehydrogenase [NAD(+)] to synthesize sn-glycerol 3-phosphate. Second, the mitochondrial outer membrane enzyme glycerol-3-phosphate acyltransferase esterifies an acyl-group to the sn-1 position of sn-glycerol 3-phosphate to form 1-acyl-sn-glycerol 3-phosphate (lysophosphatidic acid or LPA). Third, the enzyme 1-acyl-sn-glycerol-3-phosphate acyltransferase converts LPA into phosphatidic acid (PA or 1,2-diacyl-sn-glycerol 3-phosphate) by esterifying an acyl-group to the sn-2 position of the glycerol backbone. PA is then transferred to the inner mitochondrial membrane to continue cardiolipin synthesis. Fourth, magnesium-dependent phosphatidate cytidylyltransferase catalyzes the conversion of PA into CDP-diacylglycerol. Fifth, CDP-diacylglycerol--glycerol-3-phosphate 3-phosphatidyltransferase synthesizes phosphatidylglycerophosphate (PGP). Sixth, phosphatidylglycerophosphatase and protein-tyrosine phosphatase dephosphorylates PGP to form phosphatidylglycerol (PG). Last, cardiolipin synthase catalyzes the synthesis of cardiolipin by transferring a phosphatidyl group from a second CDP-diacylglycerol to PG. It requires a divalent metal cation cofactor.

References:
PMID 16678169, PMID 21173190, PMID 22409430, PMID 16460752, PMID 24549054, PMID 7772607, PMID 14702039, PMID 17974005